AGORA2 Escherichia coli 95 1288: Others
Organism: Escherichia coli 95 1288
6 reactions and 8 genes.

reaction | equation | compartment | EC | gene rule | PMID
CRNCDH: Carnityl-CoA dehydratse | L-Carnitinyl-CoA ⇌ crotonobetainyl-CoA + H2O | cytosol | 4.2.1.149 | BE14_RS24050 or WP_001303785.1 | -
DHBS: 2,3-dihydroxybenzoate adenylate synthase | 2,3-Dihydroxybenzoate + ATP + H+ → (2,3-Dihydroxybenzoyl)adenylate + Diphosphate | cytosol | 2.7.7.58 | BE14_RS21205 | -
PARGIH: Protein arginine iminohydrolase | L-Arginyl-Protein + H2O + H+ ⇌ Ammonium + Protein L-citrulline | cytosol | - | BE14_RS21535 | -
PRODTHLOX: NADPH protein-disulfide oxidoreductase | NADP+ + Protein dithiol ⇌ H+ + NADPH + Protein disulfide | cytosol | - | BE14_RS01840 | -
TPRDPCOAS: triphosphoribosyl-dephospho-CoA synthase | ATP + Dephospho-CoA + H+ ⇌ Adenine + 2-(5-triphosphoribosyl)-3-dephospho-CoA | cytosol | - | WP_001295473.1 or BE14_RS10060 | -
TRDOXOX: Peptide-methionine thioredoxin-disulfide S-oxidoreductase | H2O + Peptide-L-methionine + Oxidized thioredoxin ⇌ Peptide-L-methionine (R)-S-oxide + Reduced thioredoxin | cytosol | - | BE14_RS13905 | -